Aromatic Compounds Degradation, Gallic acid Metabolism in Pseudomonas putida KT2440
Subsystem of m9-EX_T4hcinnm_e:4.04Context_Model (extrevaro/e-merlin), a genome-scale metabolic model of Pseudomonas putida KT2440. It holds 4 reactions and 4 genes.
The model file names no subsystems; reactions are grouped by the subsystem or pathway that their identifiers have in BiGG, VMH, KEGG or MetaCyc, so a group may be only a fragment of its pathway.

1. Gallic acid dioxygenase (GADOX)
   Gallic acid + O2 → 2 H+ + 4-oxalomesaconate (keto form)  (cytosol)
   Genes: PP_2518

2. 4 oxalmesaconate isomerase (OMAIS), EC 5.3.3.10
   4-oxalomesaconate (keto form) ⇌ 4-Carboxy-2-hydroxyhexa-2,4-dienedioate  (cytosol)
   Genes: PP_2513

3. 4 oxalmesaconate hydratase (OMAHY), EC 4.2.1.80
   H2O + 4-Carboxy-2-hydroxyhexa-2,4-dienedioate → 4-oxalcitromalate  (cytosol)
   Genes: PP_2515

4. 4 oxalcitromalate aldolase (OCAALD), EC 4.1.3.17
   4-oxalcitromalate → Oxaloacetate + Pyruvate  (cytosol)
   Genes: PP_2514

Genes: PP_2518, PP_2514, PP_2515, PP_2513